Alanine and aspartate metabolism in Salmonella enterica subsp enterica serovar Poona str 2010K 2244
Subsystem of AGORA2 Salmonella enterica subsp enterica serovar Poona str 2010K 2244, a genome-scale metabolic model of Salmonella enterica subsp enterica serovar Poona str 2010K 2244, version 2.01. It holds 12 reactions and 19 genes.

1. Alanine Racemase (ALAR), EC 5.1.1.1
   L-alanine <-> D-alanine  (cytosol)
   Genes: 1328331.3.2917.peg or 1328331.3.4318.peg

2. D-alanine--D-alanine ligase (EC 6.3.2.4) (ALAALA)
   2 D-alanine + ATP -> ADP + D-Alanyl-D-alanine + proton + hydrogenphosphate  (cytosol)

3. D-Amino acid dehydrogenase (DAAD), EC 1.4.99.1
   D-alanine + Flavin adenine dinucleotide oxidized + Water -> Flavin adenine dinucleotide reduced + Ammonium + Pyruvate  (cytosol)
   Genes: WP_001266935.1 or L095_RS0114610

4. N-Acetyl-L-Aspartate Amidohydrolase (NACASPAH), EC 3.5.1.15
   N-acetyl-L-aspartate(2-) + Water -> Acetate + L-aspartate  (cytosol)
   Genes: L095_RS0118950

5. Argininosuccinate Synthase (ARGSS), EC 6.3.4.5
   L-aspartate + ATP + L-citrulline -> AMP + N(omega)-(L-Arginino)succinate + proton + Diphosphate  (cytosol)
   Genes: 1328331.3.4520_23.peg

6. Argininosuccinate Lyase (ARGSL), EC 4.3.2.1
   N(omega)-(L-Arginino)succinate <-> L-arginine + Fumarate  (cytosol)
   Genes: 1328331.3.3863_25.peg or 1328331.3.530_26.peg

7. Asparagine Synthase (Glutamine-Hydrolysing) (ASNS1), EC 6.3.5.4
   L-aspartate + ATP + L-glutamine + Water -> AMP + L-asparagine + L-glutamate + proton + Diphosphate  (cytosol)
   Genes: 1328331.3.4106_11.peg

8. L Aspartate ammonia ligase ADP forming (ASPNH4L)
   L-aspartate + ATP + Ammonium <-> ADP + L-asparagine + proton + hydrogenphosphate  (cytosol)
   Genes: L095_RS0100005 or WP_023213550.1

9. L-Asparagine Amidohydrolase / Cyanoamino Acid Metabolism / Nitrogen Metabolism Ec:3.5.1.1 Ec:3.5.1.38 (r0127)
   L-asparagine + Water -> L-aspartate + Ammonium  (cytosol)
   Genes: 1328331.3.3277_15.peg or 1328331.3.3782_16.peg or 1328331.3.578_15.peg

10. asparagine synthetase (ASNS2), EC 6.3.1.1
   L-aspartate + ATP + Ammonium -> AMP + L-asparagine + proton + Diphosphate  (cytosol)
   Genes: 1328331.3.2538.peg

11. L-aspartase (ASPT), EC 4.3.1.1
   L-aspartate -> Fumarate + Ammonium  (cytosol)
   Genes: L095_RS0106945 or WP_000069440.1

12. Aspartate Transaminase (ASPTA), EC 2.6.1.1
   2-Oxoglutarate + L-aspartate <-> L-glutamate + Oxaloacetate  (cytosol)
   Genes: 1328331.3.1823.peg or 1328331.3.2644.peg

Genes: 1328331.3.2917.peg, 1328331.3.4318.peg, 1328331.3.3863_25.peg, 1328331.3.530_26.peg, 1328331.3.4520_23.peg, 1328331.3.4106_11.peg, 1328331.3.2538.peg, L095_RS0100005, WP_023213550.1, L095_RS0106945, WP_000069440.1, 1328331.3.1823.peg, 1328331.3.2644.peg, WP_001266935.1, L095_RS0114610, L095_RS0118950, 1328331.3.3277_15.peg, 1328331.3.3782_16.peg, 1328331.3.578_15.peg